Pyruvate metabolism in Escherichia coli 99 1762
Subsystem of AGORA2 Escherichia coli 99 1762, a genome-scale metabolic model of Escherichia coli 99 1762, version 2.01. It holds 35 reactions and 68 genes.

reaction | equation | compartment | EC | gene rule | PMID
S-(2-Hydroxyacyl)glutathione hydrolase | Water + S-(2-Hydroxyacyl)glutathione ⇌ 2-Hydroxy carboxylate + Reduced glutathione | cytosol | - | WP_000286494.1 | -
Lactoylglutathione Lyase | Reduced glutathione + methylglyoxal → (R)-S-lactoylglutathionate(1-) | cytosol | 4.4.1.5 | BC32_RS13645 or WP_001237796.1 | -
Hydroxyacylglutathione Hydrolase | Water + (R)-S-lactoylglutathionate(1-) → Reduced glutathione + proton + D-lactate | cytosol | 3.1.2.6 | (WP_001052715.1 or BC32_RS22000) or WP_000286494.1 | -
D-Lactate dehydrogenase irreversible | 2 Ferricytochrome c + D-lactate → 2 Ferrocytochrome C + 2 proton + Pyruvate | cytosol | 1.1.2.4, 1.1.2.5 | BC32_RS10665 or BC32_RS14835 or WP_000097342.1 | -
2-aceto-2-hydroxybutanoate synthase | 2-Oxobutanoate + proton + Pyruvate → (S)-2-Aceto-2-hydroxybutanoate + Carbon dioxide | cytosol | 2.2.1.6 | WP_000168421.1 or WP_000751612.1 | -
4-hydroxy-2-oxohexanoate pyruvate-lyase (propanal-forming) | Propanal + Pyruvate ⇌ 4-Hydroxy-2-oxohexanoate | cytosol | - | BC32_RS21120 or WP_001013525.1 | -
D-Lactate Dehydrogenase | D-lactate + Nicotinamide adenine dinucleotide ⇌ proton + Nicotinamide adenine dinucleotide - reduced + Pyruvate | cytosol | 1.1.1.28 | (WP_000097342.1 or BC32_RS14835 or BC32_RS10665) or (WP_000097342.1 or BC32_RS14835 or BC32_RS10665) | -
pyruvate formate lyase | Coenzyme A + Pyruvate → Acetyl-CoA + Formate | cytosol | 2.3.1.54 | (BC32_RS00095 or BC32_RS05620) or (BC32_RS18325 or BC32_RS18735 or BC32_RS00090) | -
acetaldehyde dehydrogenase (acetylating) | Acetaldehyde + Coenzyme A + Nicotinamide adenine dinucleotide ⇌ Acetyl-CoA + proton + Nicotinamide adenine dinucleotide - reduced | cytosol | 1.2.1.10 | BC32_RS15725 or WP_000044300.1 or BC32_RS08850 | -
Acetyl-CoA:carbon-dioxide ligase (ADP-forming) | Acetyl-CoA + Carboxybiotin-carboxyl-carrier protein → Holocarboxylase (biotin covalent bound to Lys residue of apoC) + Malonyl-CoA | cytosol | 6.4.1.2 | BC32_RS09770 and BC32_RS22105 | -
Pyruvate-flavodoxin oxidoreductase (EC 1.2.7.-) | Acetyl-CoA + Carbon dioxide + Reduced ferredoxin ⇌ Coenzyme A + Oxidized ferredoxin + proton + Pyruvate | cytosol | 1.2.7.1 | BC32_RS14845 | -
pyruvate oxidase | Water + Pyruvate + Ubiquinone-8 → Acetate + Carbon dioxide + Ubiquinol-8 | cytosol | 1.2.2.2 | BC32_RS18465 | -
acetate kinase | Acetate + ATP ⇌ Acetyl phosphate + ADP | cytosol | 2.7.2.1 | (BC32_RS05615 or BC32_RS09870 or WP_000095707.1) or (BC32_RS05615 or WP_001301837.1) | -
acylphosphatase (2) | Acetyl phosphate + Water → Acetate + proton + hydrogenphosphate | cytosol | 3.6.1.7 | BC32_RS18010 | -
Pyrophosphate:acetate phosphotransferase | Acetate + Diphosphate → Acetyl phosphate + hydrogenphosphate | cytosol | - | WP_000661633.1 or WP_000855395.1 or BC32_RS20280 or BC32_RS21290 or WP_000038002.1 | -
phosphotransacetylase | Acetyl-CoA + hydrogenphosphate ⇌ Acetyl phosphate + Coenzyme A | cytosol | 2.3.1.8 | WP_000086716.1 or BC32_RS09865 or WP_000582946.1 | -
pyruvate oxidase | proton + O2 + hydrogenphosphate + Pyruvate → Acetyl phosphate + Carbon dioxide + Hydrogen peroxide | cytosol | 1.2.3.3 | WP_000815358.1 | -
Formate-hydrogen lyase | Formate + proton → Carbon dioxide + Hydrogen | cytosol | 1.2.1.2, 1.12.1.2 | - | -
D-lactate dehydrogenase | D-lactate + Ubiquinone-8 → Pyruvate + Ubiquinol-8 | cytosol | 1.1.2.4 | BC32_RS14835 or WP_000097342.1 or BC32_RS10665 | -
aldehyde dehydrogenase (aminoacetaldehyde, nad[c]) | Aminoacetaldehyde + Water + Nicotinamide adenine dinucleotide ⇌ Glycine + 2 proton + Nicotinamide adenine dinucleotide - reduced | cytosol | 1.2.1.3 | WP_000153502.1 or WP_001301920.1 or WP_001075665.1 or WP_000048659.1 or WP_000115947.1 | -
(R)-Acetoin racemase | (R)-Acetoin ⇌ (S)-Acetoin | cytosol | - | BC32_RS04620 or WP_000816280.1 | -
2-Oxogluterate synthase | Carbon dioxide + Nicotinamide adenine dinucleotide - reduced + Succinyl-CoA → 2-Oxoglutarate + Coenzyme A + Nicotinamide adenine dinucleotide | cytosol | 1.2.4.2, 1.8.1.4, 2.3.1.61 | BC32_RS19445 or BC32_RS19440 | -
alcohol dehydrogenase (glycerol) | D-Glyceraldehyde + proton + Nicotinamide adenine dinucleotide - reduced ⇌ Glycerol + Nicotinamide adenine dinucleotide | cytosol | 1.1.1.1 | (BC32_RS15725 or BC32_RS21255 or BC32_RS23925 or BC32_RS14465 or BC32_RS00190) or WP_001186359.1 | -
Alcohol Dehydrogenase (L-Lactaldehyde) | (S)-lactaldehyde + Nicotinamide adenine dinucleotide → proton + methylglyoxal + Nicotinamide adenine dinucleotide - reduced | cytosol | 1.1.1.21, 1.1.1.6 | WP_001186359.1 | -
Lactaldehyde Dehydrogenase | Water + (S)-lactaldehyde + Nicotinamide adenine dinucleotide → 2 proton + L-lactate + Nicotinamide adenine dinucleotide - reduced | cytosol | 1.2.1.22 | BC32_RS23915 or BC32_RS14745 | -
S lactate acetaldehyde lyase formate forming | L-lactate → Acetaldehyde + Formate | cytosol | - | BC32_RS23085 | -
L-Lactate dehydrogenase, irreversible | 2 Ferricytochrome c + L-lactate → 2 Ferrocytochrome C + 2 proton + Pyruvate | cytosol | - | BC32_RS03770 | -
L-Lactate dehydrogenase (ubiquinone) | L-lactate + Ubiquinone-8 → Pyruvate + Ubiquinol-8 | cytosol | 1.1.2.3 | BC32_RS03770 | -
L-Lactate dehydrogenase (menaquinone) | L-lactate + Menaquinone 8 → Menaquinol 8 + Pyruvate | cytosol | 1.1.2.3 | BC32_RS03770 | -
Lactaldehyde reductase (glycolaldehyde) | glycolaldehyde + proton + Nicotinamide adenine dinucleotide - reduced ⇌ 1,2-Ethanediol + Nicotinamide adenine dinucleotide | cytosol | - | WP_000013588.1 or BC32_RS07240 | -
Malic Enzyme (NADP) | L-malate + Nicotinamide adenine dinucleotide phosphate → Carbon dioxide + Nicotinamide adenine dinucleotide phosphate - reduced + Pyruvate | cytosol | 1.1.1.40 | BC32_RS08810 | -
Dihydroxyacetone phosphotransferase | glycerone + Phosphoenolpyruvate → Dihydroxyacetone phosphate + Pyruvate | cytosol | 2.7.1.121 | BC32_RS15930 or BC32_RS15930 or BC32_RS15930 or BC32_RS15925 or BC32_RS15930 or BC32_RS15920 | -
Methylglyoxal Synthase | Dihydroxyacetone phosphate → methylglyoxal + hydrogenphosphate | cytosol | 4.2.3.3 | BC32_RS18040 or WP_000424181.1 | -
phosphoenolpyruvate carboxylase | Carbon dioxide + Water + Phosphoenolpyruvate → proton + Oxaloacetate + hydrogenphosphate | cytosol | 4.1.1.31 | BC32_RS00070 or WP_001005582.1 | -
Pyrophosphate:oxaloacetate carboxy-lyase (transphosphorylating) | Oxaloacetate + Diphosphate → Carbon dioxide + Phosphoenolpyruvate + hydrogenphosphate | cytosol | - | BC32_RS06600 or WP_000122080.1 | -